One subsystem of Path2Models BMID000000140379, a genome-scale metabolic model of Bacillus subtilis (strain BSn5): 14 reactions and 15 genes.
The model assigns no subsystems; reactions are grouped by the KEGG pathway of their KEGG reaction, so a group may be only a fragment of its pathway. Arrows are two-way because the pipeline did not curate directions.

1. (S)-3-Hydroxybutanoyl-CoA hydro-lyase, EC 4.2.1.-, 4.2.1.116, 4.2.1.17, 4.2.1.55
   H2O + crotonoyl-CoA(4-) ⇌ (S)-3-hydroxybutanoyl-CoA(4-)  (intracellular)
   Genes: BSn5_05095 or MetaCyc_GHCY_1487_MONOMER

2. (S)-3-Hydroxybutanoyl-CoA:NAD+ oxidoreductase, EC 1.1.1.157, 1.1.1.211, 1.1.1.35
   H(+) + NADH(2-) + acetoacetyl-CoA(4-) ⇌ (S)-3-hydroxybutanoyl-CoA(4-) + NAD(+)  (intracellular)
   Genes: BSn5_07320 or BSn5_02615

3. 2-oxoadipate dehydrogenase complex, EC 1.2.1.52, 1.2.4.2, 1.8.1.4, 2.3.1.61
   CoA + 2-oxoadipate(2-) + NAD(+) ⇌ NADH(2-) + CO(2) + glutaryl-CoA(5-)  (intracellular)
   Genes: BSn5_01030

4. Indole-3-acetaldehyde:NAD+ oxidoreductase, EC 1.2.1.3
   H2O + indole-3-acetaldehyde + NAD(+) ⇌ 2 H(+) + NADH(2-) + indole-3-acetate  (intracellular)
   Genes: BSn5_09980

5. 5-Hydroxyindoleacetaldehyde:NAD+ oxidoreductase, EC 1.2.1.3
   2 H(+) + NADH(2-) + (5-hydroxyindol-3-yl)acetate ⇌ (5-hydroxyindol-3-yl)acetaldehyde + H2O + NAD(+)  (intracellular)
   Genes: BSn5_09980

6. 5-Hydroxytryptamine:oxygen oxidoreductase(deaminating)(flavin-containing), EC 1.4.3.21, 1.4.3.22, 1.4.3.4
   H(+) + H2O + serotonin + dioxygen ⇌ H(+) + (5-hydroxyindol-3-yl)acetaldehyde + NH4(+) + hydrogen peroxide  (intracellular)
   Genes: BSn5_00840 or MetaCyc_GHCY_166_MONOMER

7. 5-hydroxyindoleacetaldehyde:oxygen oxidoreductase, EC 1.2.3.1
   H(+) + (5-hydroxyindol-3-yl)acetate + hydrogen peroxide ⇌ (5-hydroxyindol-3-yl)acetaldehyde + H2O + dioxygen  (intracellular)
   Genes: BSn5_09980

8. R02670, EC 1.11.1.21, 1.11.1.6
   2 H(+) + 2 hydrogen peroxide + 2 superoxide + Cinnavalininate ⇌ 2 3-hydroxyanthranilate + 4 dioxygen  (intracellular)
   Genes: BSn5_10335 or BSn5_10550 or BSn5_16285

9. substrate,reduced-flaboprotein:oxygen oxidoreductase (RH-hydroxylating or -epoxidizing), EC 1.14.14.1
   H2O + an oxidized flavoprotein + 6-hydroxymelatonin ⇌ melatonin + a reduced flavoprotein + dioxygen  (intracellular)
   Genes: BSn5_04360 or BSn5_15535

10. 5-Hydroxykynurenamine:oxygen oxidoreductase(deaminating)(flavin-containing), EC 1.4.3.4
   H2O + 5-hydroxykynurenamine + dioxygen ⇌ NH4(+) + H2O + hydrogen peroxide + quinoline-4,6-diol  (intracellular)
   Genes: BSn5_00840

11. 3-Hydroxykynurenamine:oxygen oxidoreductase(deaminating)(flavin-containing), EC 1.4.3.4
   dioxygen + 3-Hydroxykynurenamine ⇌ NH4(+) + hydrogen peroxide + quinoline-4,8-diol  (intracellular)
   Genes: BSn5_00840

12. Tryptamine:oxygen oxidoreductase(deaminating), EC 1.4.3.21, 1.4.3.22, 1.4.3.4
   H(+) + H2O + dioxygen + tryptaminium ⇌ H(+) + NH4(+) + hydrogen peroxide + indole-3-acetaldehyde  (intracellular)
   Genes: BSn5_00840 or MetaCyc_GHCY_166_MONOMER

13. Acetyl-CoA:acetyl-CoA C-acetyltransferase, EC 2.3.1.16, 2.3.1.9
   CoA + acetoacetyl-CoA(4-) ⇌ 2 acetyl-CoA(4-)  (intracellular)
   Genes: BSn5_02620 or BSn5_17060

14. R04293
   H2O + quinolinate(2-) ⇌ cis,cis-2-amino-3-(3-oxoprop-1-enyl)but-2-enedioate  (intracellular)

Subsystem: Tryptophan metabolism